Transport, extracellular in Bacillus cereus ATCC 14579 (part 2 of 2)
Subsystem of AGORA2 Bacillus cereus ATCC 14579, a genome-scale metabolic model of Bacillus cereus ATCC 14579, version 2.01. It holds 185 reactions and 238 genes.

reaction | equation | compartment | EC | gene rule | PMID
GLYGLUabc: Glycyl-L-glutamate transport via ABC system | ATP [cytosol] + Glycyl-L-glutamate [extracellular space] + H2O [cytosol] => ADP [cytosol] + Glycyl-L-glutamate [cytosol] + H+ [cytosol] + phosphate [cytosol] | several | - | (BC0911 or BC1183 or BC0245 or BC0210) or (BC0208 or BC1181 or BC2221 or BC2327 or BC0243 or BC0909 or BC0819) or (BC0209 or BC0910 or BC1182 or BC0244) or (BC0216 or BC2026 or BC2884 or BC0859 or BC0215 or BC1179 or BC1794 or BC3585 or BC1185 or BC3584 or BC0241 or BC3586 or BC0907 or BC2848 or BC0211) | -
GLYLEUPEPT1tc: Transport of Glycylleucine by the Apical Pept1 Amino Acid Transporters | Glycylleucine [extracellular space] + H+ [extracellular space] => Glycylleucine [cytosol] + H+ [cytosol] | several | - | (BC0911 or BC0210 or BC0245 or BC1183) or (BC0243 or BC0819 or BC0909 or BC2221 or BC2327 or BC1181 or BC0208) or (BC0209 or BC0910 or BC1182 or BC0244) or (BC1179 or BC3585 or BC1794 or BC1185 or BC0216 or BC2026 or BC2884 or BC0859 or BC0215 or BC0907 or BC2848 or BC0211 or BC3584 or BC0241 or BC3586) | -
GLYMETabc: Glycyl-L-methionine transport via ABC system | ATP [cytosol] + Glycyl-L-methionine [extracellular space] + H2O [cytosol] => ADP [cytosol] + Glycyl-L-methionine [cytosol] + H+ [cytosol] + phosphate [cytosol] | several | - | (BC0245 or BC1183 or BC0210 or BC0911) or (BC1181 or BC0208 or BC0243 or BC0819 or BC0909 or BC2221 or BC2327) or (BC0244 or BC0910 or BC1182 or BC0209) or (BC0907 or BC2848 or BC0211 or BC3584 or BC3586 or BC0241 or BC1179 or BC1794 or BC3585 or BC1185 or BC2026 or BC0216 or BC2884 or BC0215 or BC0859) | -
GLYPHEabc: Glycyl-L-phenylalanine transport via ABC system | ATP [cytosol] + Glycylphenylalanine [extracellular space] + H2O [cytosol] => ADP [cytosol] + Glycylphenylalanine [cytosol] + H+ [cytosol] + phosphate [cytosol] | several | - | (BC0911 or BC0210 or BC0245 or BC1183) or (BC0208 or BC1181 or BC2221 or BC2327 or BC0243 or BC0909 or BC0819) or (BC0244 or BC0910 or BC1182 or BC0209) or (BC0859 or BC0215 or BC2884 or BC0216 or BC2026 or BC1185 or BC1794 or BC3585 or BC1179 or BC0241 or BC3586 or BC3584 or BC0211 or BC2848 or BC0907) | -
GLYPROabc: Glycyl-L-proline transport via ABC system | ATP [cytosol] + Glycylproline [extracellular space] + H2O [cytosol] => ADP [cytosol] + Glycylproline [cytosol] + H+ [cytosol] + phosphate [cytosol] | several | - | (BC0911 or BC0245 or BC1183 or BC0210) or (BC1181 or BC0208 or BC0819 or BC0909 or BC0243 or BC2327 or BC2221) or (BC0209 or BC0244 or BC1182 or BC0910) or (BC0211 or BC2848 or BC0907 or BC3584 or BC0241 or BC3586 or BC1794 or BC3585 or BC1185 or BC1179 or BC0215 or BC0859 or BC2026 or BC0216 or BC2884) | -
GLYTYRabc: Glycyl-L-tyrosine transport via ABC system | ATP [cytosol] + Glycyl-L-tyrosine [extracellular space] + H2O [cytosol] => ADP [cytosol] + Glycyl-L-tyrosine [cytosol] + H+ [cytosol] + phosphate [cytosol] | several | - | (BC0911 or BC0210 or BC1183 or BC0245) or (BC0243 or BC0819 or BC0909 or BC2221 or BC2327 or BC1181 or BC0208) or (BC0910 or BC1182 or BC0244 or BC0209) or (BC3586 or BC0241 or BC3584 or BC0211 or BC0907 or BC2848 or BC0859 or BC0215 or BC2884 or BC0216 or BC2026 or BC1185 or BC1794 or BC3585 or BC1179) | -
GLYt2: glycine transport in via proton symport | Glycine [extracellular space] + H+ [extracellular space] => Glycine [cytosol] + H+ [cytosol] | several | - | BC0688 | -
GLYt4r: glycine reversible transport via sodium symport | Glycine [extracellular space] + Sodium [extracellular space] <=> Glycine [cytosol] + Sodium [cytosol] | several | - | NP_832080.1 | -
H2Ot: H2O Transport via Diffusion | H2O [extracellular space] <=> H2O [cytosol] | several | - | - | -
H2St: h2s transport (diffusion) | Hydrogen sulfide [extracellular space] <=> Hydrogen sulfide [cytosol] | several | - | - | -
HEMEti: Heme transport via ABC system | ATP [cytosol] + H2O [cytosol] + Protoheme [extracellular space] => ADP [cytosol] + H+ [cytosol] + Protoheme [cytosol] + phosphate [cytosol] | several | 3.6.3.41 | - | -
HEXSabc: hexanesulfonate transport via ABC system | ATP [cytosol] + H2O [cytosol] + hexanesulfonate [extracellular space] => ADP [cytosol] + H+ [cytosol] + hexanesulfonate [cytosol] + phosphate [cytosol] | several | - | BC2910 and BC2912 and (BC2911 or NP_832659.1) | -
HG2abc: Mercury (Hg+2) ABC transporter | ATP [cytosol] + H2O [cytosol] + Hg2+ [cytosol] => ADP [cytosol] + H+ [cytosol] + Hg2+ [extracellular space] + phosphate [cytosol] | several | - | BC3730 or BC0453 | -
HISt2r: L-histidine reversible transport via proton symport | H+ [extracellular space] + L-histidine [extracellular space] <=> H+ [cytosol] + L-histidine [cytosol] | several | - | - | -
HYXNt: Hypoxanthine Transport | Hypoxanthine [extracellular space] <=> Hypoxanthine [cytosol] | several | - | BC0769 or BC0689 | -
ILEabc: L-isoleucine transport via ABC system | ATP [cytosol] + H2O [cytosol] + L-isoleucine [extracellular space] => ADP [cytosol] + H+ [cytosol] + L-isoleucine [cytosol] + phosphate [cytosol] | several | - | BC1929 or BC1927 or BC1931 or BC1928 or BC1930 | -
ILEt2r: L-isoleucine reversible transport via proton symport | H+ [extracellular space] + L-isoleucine [extracellular space] <=> H+ [cytosol] + L-isoleucine [cytosol] | several | - | BC0820 or BC4550 or BC1836 or BC0685 or BC1441 or BC2047 | -
INDPYRD: Indole-3-pyruvate decarboxylase | H+ + Indolepyruvate <=> CO2 + indol-3-ylacetaldehyde | cytosol | 4.1.1.43, 4.1.1.74 | BC2433 or NP_832195.1 | -
ISETACabc: isethionate transport via ABC system | ATP [cytosol] + H2O [cytosol] + Isethionic acid [extracellular space] => ADP [cytosol] + H+ [cytosol] + Isethionic acid [cytosol] + phosphate [cytosol] | several | - | BC2910 and BC2912 and (BC2911 or NP_832659.1) | -
ISNZDp: Isoniazid permease | Isoniazid [extracellular space] <=> Isoniazid [cytosol] | several | - | - | -
LCYSTabc: L-cysteate transport via ABC system | L-cysteate(1-) [extracellular space] + ATP [cytosol] + H2O [cytosol] => L-cysteate(1-) [cytosol] + ADP [cytosol] + H+ [cytosol] + phosphate [cytosol] | several | - | (NP_832659.1 or BC2911) and BC2912 and BC2910 | -
LEUabc: L-leucine transport via ABC system | ATP [cytosol] + H2O [cytosol] + L-leucine [extracellular space] => ADP [cytosol] + H+ [cytosol] + L-leucine [cytosol] + phosphate [cytosol] | several | - | BC1929 or BC1927 or BC1931 or BC1928 or BC1930 | -
LEUt2r: L-leucine reversible transport via proton symport | H+ [extracellular space] + L-leucine [extracellular space] <=> H+ [cytosol] + L-leucine [cytosol] | several | - | BC0820 or BC0685 or BC1836 or BC1441 or BC2047 or BC4550 | -
L_LACt2r: L-Lactate Reversible Transport via Proton Symport | H+ [extracellular space] + L-lactate [extracellular space] <=> H+ [cytosol] + L-lactate [cytosol] | several | - | NP_831024.1 or BC1240 or BC5228 or BC0612 or NP_834891.1 or NP_830429.1 | -
MALTHXabc: maltohexaose transport via ABC system | ATP [cytosol] + H2O [cytosol] + Maltohexaose [extracellular space] => ADP [cytosol] + H+ [cytosol] + Maltohexaose [cytosol] + phosphate [cytosol] | several | - | BC4012 or BC4011 or BC4016 | -
MALTTRabc: Maltotriose transport via ABC system | ATP [cytosol] + H2O [cytosol] + maltotriose [extracellular space] => ADP [cytosol] + H+ [cytosol] + maltotriose [cytosol] + phosphate [cytosol] | several | 3.6.3 | BC4016 and BC4011 and BC4012 and unknown gene | -
MALTabc: maltose transport via ABC system | ATP [cytosol] + H2O [cytosol] + Maltose [extracellular space] => ADP [cytosol] + H+ [cytosol] + Maltose [cytosol] + phosphate [cytosol] | several | 3.6.3.19 | BC4016 or (unknown gene and BC4011 and BC4012) | -
MALTpts: maltose transport via PEP:Pyr PTS | Maltose [extracellular space] + Phosphoenolpyruvate [cytosol] => Maltose 6-phosphate [cytosol] + Pyruvate [cytosol] | several | - | unknown gene and BC0414 and BC0414 and BC4048 | -
METALAabc: L-methionyl-L-alanine transport via ABC system | ATP [cytosol] + H2O [cytosol] + L-methionyl-L-alanine [extracellular space] => ADP [cytosol] + H+ [cytosol] + L-methionyl-L-alanine [cytosol] + phosphate [cytosol] | several | - | (BC0210 or BC0245 or BC1183 or BC0911) or (BC0909 or BC0819 or BC0243 or BC2327 or BC2221 or BC1181 or BC0208) or (BC0244 or BC0910 or BC1182 or BC0209) or (BC3586 or BC0241 or BC3584 or BC0907 or BC2848 or BC0211 or BC2884 or BC2026 or BC0216 or BC0859 or BC0215 or BC1179 or BC1185 or BC3585 or BC1794) | -
METDabc: D-methionine transport via ABC system | ATP [cytosol] + H2O [cytosol] + D-Methionine [extracellular space] => ADP [cytosol] + H+ [cytosol] + D-Methionine [cytosol] + phosphate [cytosol] | several | - | (BC4986 or BC0347 or BC0196) and unknown gene and (BC4985 or BC0348 or BC4984 or BC0198) | -
METSOX1abc: L-methionine S-oxide transport via ABC system | ATP [cytosol] + H2O [cytosol] + L-Methionine Sulfoxide [extracellular space] => ADP [cytosol] + H+ [cytosol] + L-Methionine Sulfoxide [cytosol] + phosphate [cytosol] | several | - | (BC0196 or BC4986 or BC0347) and (BC0348 or BC4985 or BC0198 or BC4984) and unknown gene | -
METSOX2abc: L-methionine R-oxide transport via ABC system | ATP [cytosol] + H2O [cytosol] + L-methionine-R-sulfoxide [extracellular space] => ADP [cytosol] + H+ [cytosol] + L-methionine-R-sulfoxide [cytosol] + phosphate [cytosol] | several | - | (BC4986 or BC0347 or BC0196) and unknown gene and (BC4984 or BC0198 or BC4985 or BC0348) | -
METabc: L-methionine transport via ABC system | ATP [cytosol] + H2O [cytosol] + L-methionine [extracellular space] => ADP [cytosol] + H+ [cytosol] + L-methionine [cytosol] + phosphate [cytosol] | several | - | unknown gene and (BC4984 or BC0198 or BC4985 or BC0348) and (BC0196 or BC4986 or BC0347) | -
MK8t: Menaquinone Secretion/ Uptake (Menaquinone 8) | Menaquinone 8 [cytosol] <=> Menaquinone 8 [extracellular space] | several | - | - | -
MNLpts: mannitol transport via PEP:Pyr PTS | D-Mannitol [extracellular space] + Phosphoenolpyruvate [cytosol] => D-Mannitol 1-phosphate [cytosol] + Pyruvate [cytosol] | several | - | BC4048 and unknown genes | -
MNt2: manganese transport in via proton symport | H+ [extracellular space] + Mn2+ [extracellular space] => H+ [cytosol] + Mn2+ [cytosol] | several | - | BC1803 or NP_831576.1 | -
MOBDabc: molybdate transport via ABC system | ATP [cytosol] + H2O [cytosol] + Molybdate [extracellular space] => ADP [cytosol] + H+ [cytosol] + Molybdate [cytosol] + phosphate [cytosol] | several | 3.6.3.29 | BC0222 | -
MOPSabc: MOPS transport via ABC system | ATP [cytosol] + H2O [cytosol] + 3-(n-Morpholino)Propanesulfonic Acid [extracellular space] => ADP [cytosol] + H+ [cytosol] + 3-(n-Morpholino)Propanesulfonic Acid [cytosol] + phosphate [cytosol] | several | - | (BC2911 or NP_832659.1) and BC2910 and BC2912 | -
MQN7te: Menaquinone 7 secretion | Menaquinone 7 [cytosol] => Menaquinone 7 [extracellular space] | several | - | - | -
MSO3abc: methanesulfonate transport via ABC system (periplasm) | ATP [cytosol] + H2O [cytosol] + methanesulfonate [extracellular space] => ADP [cytosol] + H+ [cytosol] + methanesulfonate [cytosol] + phosphate [cytosol] | several | - | BC2910 and BC2912 and (NP_832659.1 or BC2911) | -
NAt3_1: Sodium Proton Antiporter (H:Na Is 1:1) | H+ [extracellular space] + Sodium [cytosol] <=> H+ [cytosol] + Sodium [extracellular space] | several | - | (NP_834711.1 or BC5041 or NP_830624.1 or NP_834443.1 or BC4739 or BC0838 or NP_830507.1) or BC0694 or ((NP_831214.1 or BC0373) and BC0694) | -
NH4tb: Transport of Ammonium ion | Ammonium [extracellular space] <=> Ammonium [cytosol] | several | 3.2.1.18 | - | -
NO2t2r: nitrite transport in via proton symport, reversible | H+ [extracellular space] + Nitrite [extracellular space] <=> H+ [cytosol] + Nitrite [cytosol] | several | - | BC2128 or BC1308 | -
NO3t2: nitrate transport in via proton symport | H+ [extracellular space] + Nitrate [extracellular space] => H+ [cytosol] + Nitrate [cytosol] | several | - | BC2128 | -
O2t5i: O2 transport in via diffusion | O2 [extracellular space] => O2 [cytosol] | several | - | - | -
OROte: Orotate Transporter | H+ [extracellular space] + Orotate [extracellular space] => H+ [cytosol] + Orotate [cytosol] | several | - | - | -
OXAte: Oxalate secretion by diffusion | oxalate(2-) [cytosol] => oxalate(2-) [extracellular space] | several | - | - | -
PBt: Lead (Pb+2) ABC transporter | ATP [cytosol] + H2O [cytosol] + Lead [cytosol] => ADP [cytosol] + H+ [cytosol] + Lead [extracellular space] + phosphate [cytosol] | several | - | BC0453 or BC3730 | -
PHEt2r: L-phenylalanine reversible transport via proton symport | H+ [extracellular space] + L-phenylalanine [extracellular space] <=> H+ [cytosol] + L-phenylalanine [cytosol] | several | - | - | -
PIabc: phosphate transport via ABC system | ATP [cytosol] + H2O [cytosol] + phosphate [extracellular space] => ADP [cytosol] + H+ [cytosol] + 2 phosphate [cytosol] | several | 3.6.3.27 | (BC4268 or BC0711) and BC4266 and (BC0710 or BC4269) and (BC4267 or BC0712) | -
PIt6bi: PIt6b irreversible | H+ [extracellular space] + phosphate [extracellular space] => H+ [cytosol] + phosphate [cytosol] | several | - | BC1453 | -
PIt7ir | 3 Sodium [extracellular space] + phosphate [extracellular space] => 3 Sodium [cytosol] + phosphate [cytosol] | several | - | BC0803 or NP_830593.1 | -
PNTOt4: Pantothenate sodium symporter | Sodium [extracellular space] + (R)-Pantothenate [extracellular space] => Sodium [cytosol] + (R)-Pantothenate [cytosol] | several | - | BC3553 | -
PPIt2e: Diphosphate export via proton symport | H+ [cytosol] + Diphosphate [cytosol] => H+ [extracellular space] + Diphosphate [extracellular space] | several | - | BC1453 | -
PROPAT4te: Transport of Proline via Pat4 | L-proline [extracellular space] <=> L-proline [cytosol] | several | - | BC3000 | -
PROt2: L proline transport in via proton symport | H+ [extracellular space] + L-proline [extracellular space] => H+ [cytosol] + L-proline [cytosol] | several | - | BC3000 | -
PROt4: Na+/Proline-L Symporter | Sodium [extracellular space] + L-proline [extracellular space] => Sodium [cytosol] + L-proline [cytosol] | several | - | NP_831015.1 or NP_830516.1 or NP_831387.1 or NP_833789.1 or BC1231 or NP_833373.1 | -
PTRCabc: Putrescine-ABC transport | ATP [cytosol] + H2O [cytosol] + Putrescine [extracellular space] => ADP [cytosol] + H+ [cytosol] + phosphate [cytosol] + Putrescine [cytosol] | several | 3.6.3.31 | unknown gene and BC1289 and BC1287 and unknown gene and BC1286 and BC1288 and unknown gene | -
RIBFLVt2r: riboflavin transport in via proton symport reversible | H+ [extracellular space] + Riboflavin [extracellular space] <=> H+ [cytosol] + Riboflavin [cytosol] | several | - | BC1482 | -
SALCpts: salicin transport via PEP:Pyr PTS | Phosphoenolpyruvate [cytosol] + Salicin [extracellular space] => Pyruvate [cytosol] + Salicin 6-phosphate [cytosol] | several | - | BC4048 and unknown genes | -
SBTpts: D sorbitol transport via PEPPyr PTS | Phosphoenolpyruvate [cytosol] + D-glucitol [extracellular space] => Pyruvate [cytosol] + D-Sorbitol 6-phosphate [cytosol] | several | - | unknown genes and BC4048 | -
SERt2r: L-serine reversible transport via proton symport | H+ [extracellular space] + L-serine [extracellular space] <=> H+ [cytosol] + L-serine [cytosol] | several | - | BC0688 or (BC3398 or BC3189 or NP_832930.1 or NP_833133.1) | -
SO4t2: sulfate transport in via proton symport | H+ [extracellular space] + sulfate [extracellular space] <=> H+ [cytosol] + sulfate [cytosol] | several | - | BC0893 or BC0654 | -
SUCCt2r: succinate transport via proton symport | H+ [extracellular space] + Succinate [extracellular space] <=> H+ [cytosol] + Succinate [cytosol] | several | - | - | -
SUCpts: sucrose transport via PEP:Pyr PTS | Phosphoenolpyruvate [cytosol] + Sucrose [extracellular space] => Pyruvate [cytosol] + Sucrose 6-phosphate [cytosol] | several | 2.7.1.69 | BC0775 and unknown gene and BC0775 and BC4048 | -
SULFACabc: sulfoacetate transport via ABC system | ATP [cytosol] + H2O [cytosol] + sulfoacetate [extracellular space] => ADP [cytosol] + H+ [cytosol] + phosphate [cytosol] + sulfoacetate [cytosol] | several | - | (NP_832659.1 or BC2911) and BC2912 and BC2910 | -
SULabc: sulfate transport via ABC system | ATP [cytosol] + H2O [cytosol] + sulfate [extracellular space] => ADP [cytosol] + H+ [cytosol] + phosphate [cytosol] + sulfate [cytosol] | several | 3.6.3.25 | BC1092 and BC1093 and unknown gene and BC1094 | -
TAURabc: taurine transport via ABC system | ATP [cytosol] + H2O [cytosol] + Taurine [extracellular space] => ADP [cytosol] + H+ [cytosol] + phosphate [cytosol] + Taurine [cytosol] | several | 3.6.3.36 | (NP_832659.1 or BC2911) and BC2910 and BC2912 | -
THMabc: thiamine transport via ABC system | ATP [cytosol] + H2O [cytosol] + Thiamin [extracellular space] => ADP [cytosol] + H+ [cytosol] + phosphate [cytosol] + Thiamin [cytosol] | several | - | - | -
THRt2r: L-threonine reversible transport via proton symport | H+ [extracellular space] + L-threonine [extracellular space] <=> H+ [cytosol] + L-threonine [cytosol] | several | - | - | -
TREpts: trehalose transport via PEP:Pyr PTS | Phosphoenolpyruvate [cytosol] + Trehalose [extracellular space] => Pyruvate [cytosol] + alpha,alpha-Trehalose 6-phosphate [cytosol] | several | 2.7.1.69 | BC0631 and BC0631 and unknown gene and BC4048 | -
TRPt2r: L-tryptophan reversible transport via proton symport | H+ [extracellular space] + L-tryptophan [extracellular space] <=> H+ [cytosol] + L-tryptophan [cytosol] | several | - | - | -
TSULabc: thiosulfate transport via ABC system | ATP [cytosol] + H2O [cytosol] + thiosulfate(2-) [extracellular space] => ADP [cytosol] + H+ [cytosol] + phosphate [cytosol] + thiosulfate(2-) [cytosol] | several | 3.6.3.25 | BC1094 | -
TYRt2r: L-tyrosine reversible transport via proton symport | H+ [extracellular space] + L-tyrosine [extracellular space] <=> H+ [cytosol] + L-tyrosine [cytosol] | several | - | - | -
URAt2: uracil transport in via proton symport | H+ [extracellular space] + uracil [extracellular space] => H+ [cytosol] + uracil [cytosol] | several | - | NP_833610.1 or BC3890 | -
VALabc: L-valine transport via ABC system | ATP [cytosol] + H2O [cytosol] + L-valine [extracellular space] => ADP [cytosol] + H+ [cytosol] + phosphate [cytosol] + L-valine [cytosol] | several | - | BC1929 or BC1927 or BC1931 or BC1928 or BC1930 | -
VALt2r: L-valine reversible transport via proton symport | H+ [extracellular space] + L-valine [extracellular space] <=> H+ [cytosol] + L-valine [cytosol] | several | - | BC1441 or BC2047 or BC1836 or BC0685 or BC4550 or BC0820 | -
XANt2: xanthine transport in via proton symport | H+ [extracellular space] + Xanthine [extracellular space] => H+ [cytosol] + Xanthine [cytosol] | several | - | BC5093 or NP_831348.1 or NP_834212.1 or BC1570 or BC4502 or NP_834761.1 | -
r1144: Major Facilitator (Mfs) Tcdb:2.A.18.6.3 | L-glutamate [extracellular space] + Sodium [extracellular space] => L-glutamate [cytosol] + Sodium [cytosol] | several | - | BC1389 or (BC5218 or NP_831212.1 or NP_833956.1 or NP_831514.1 or NP_834881.1 or NP_831170.1) | -
r2137: Major Facilitator(MFS) TCDB:2.A.1.14.6 | Chloride [extracellular space] <=> Chloride [cytosol] | several | - | NP_835068.1 or BC5407 | -
Cuabc: Copper transport via ABC system | ATP [cytosol] + Cu2+ [extracellular space] + H2O [cytosol] => ADP [cytosol] + Cu2+ [cytosol] + H+ [cytosol] + phosphate [cytosol] | several | 3.6.3.4 | BC3730 or BC0453 | -
Cut1: Copper export via ATPase | ATP [cytosol] + Cu2+ [cytosol] + H2O [cytosol] => ADP [cytosol] + Cu2+ [extracellular space] + H+ [cytosol] + phosphate [cytosol] | several | 3.6.3, 3.6.3.4 | BC0453 or BC3730 | -
D_GLUMANt: glucose/mannose:H+ permease | D-Glutamate [extracellular space] + H+ [cytosol] + D-Mannose [cytosol] <=> D-Glutamate [cytosol] + H+ [extracellular space] + D-Mannose [extracellular space] | several | - | BC3233 or BC3234 or BC3235 | -
MANpts: D-mannose transport via PEP:Pyr PTS | D-Mannose [extracellular space] + Phosphoenolpyruvate [cytosol] => D-Mannose 6-phosphate [cytosol] + Pyruvate [cytosol] | several | - | unknown genes and BC4048 and unknown gene | -
MANt2r: D-mannose transport in via proton symport reversible | H+ [extracellular space] + D-Mannose [extracellular space] <=> H+ [cytosol] + D-Mannose [cytosol] | several | - | BC3233 or BC3235 or BC3234 | -
LYSt2r: L-lysine reversible transport via proton symport | H+ [extracellular space] + L-lysine [extracellular space] <=> H+ [cytosol] + L-lysine [cytosol] | several | - | NP_832798.1 or BC3052 | -
LYSt3: L-lysine transport out via proton antiport (cytoplasm to extracellular) | H+ [extracellular space] + L-lysine [cytosol] => H+ [cytosol] + L-lysine [extracellular space] | several | - | BC1605 or BC1986 or BC2378 | -
MG2abc: magnesium transport via ABC system | ATP [cytosol] + H2O [cytosol] + magnesium [extracellular space] => ADP [cytosol] + H+ [cytosol] + magnesium [cytosol] + phosphate [cytosol] | several | 3.6.3.2 | - | -
MGt5: magnesium transport in/out via permease (no H+) | magnesium [cytosol] <=> magnesium [extracellular space] | several | - | BC3129 or BC2035 or BC4084 | -
RIBABCte: D-ribose transport out via ABC system | ATP [cytosol] + H2O [cytosol] + D-ribose [cytosol] => ADP [cytosol] + H+ [cytosol] + phosphate [cytosol] + D-ribose [extracellular space] | several | - | (BC0767 or BC0662) and unknown gene and (BC0766 or BC0663) and BC0661 | -
RIBabc: D-ribose transport via ABC system | ATP [cytosol] + H2O [cytosol] + D-ribose [extracellular space] => ADP [cytosol] + H+ [cytosol] + phosphate [cytosol] + D-ribose [cytosol] | several | 3.6.3.17 | BC0661 and (BC0663 or BC0766) and unknown gene and (BC0662 or BC0767) | -
SPMDabc: spermidine transport via ABC system | ATP [cytosol] + H2O [cytosol] + Spermidine [extracellular space] => ADP [cytosol] + H+ [cytosol] + phosphate [cytosol] + Spermidine [cytosol] | several | 3.6.3.31 | BC1287 and unknown genes and BC1289 and unknown gene and BC1286 and BC1288 | -
SPMDtex2: spermidine excretion (cytosol to extracellular) | Spermidine [cytosol] => Spermidine [extracellular space] | several | - | - | -